Citrate cycle (TCA cycle) in Lacticaseibacillus paracasei
Subsystem of Lactobacillus paracasei strain LC-Ikematsu (Tjmoutinho/Lactobacillus), a genome-scale metabolic model of Lacticaseibacillus paracasei. It holds 3 reactions and 2 genes.
The model file names no subsystems; reactions are grouped by the subsystem or pathway that their identifiers have in BiGG, VMH, KEGG or MetaCyc, so a group may be only a fragment of its pathway.

1. (S)-malate hydro-lyase (fumarate-forming) (rxn00799_c), EC 4.2.1.2
   L-Malate <-> H2O + Fumarate  (cytosol)
   Genes: 1597__SBML_DOT5SBML_DOT__peg_._922

2. 3-Carboxy-1-hydroxypropyl-ThPP:lipoamde (rxn02376_c), EC 1.2.4.2
   Lipoamide + 3-Carboxy-1-hydroxypropyl-ThPP <-> TPP + S-Succinyldihydrolipoamide  (cytosol)
   Genes: 1597__SBML_DOT5SBML_DOT__peg_._2278

3. 2-Oxoglutarate:Thiamin diphosphate 2-oxidoreductase(decarboxylating (rxn00441_c), EC 1.2.4.2
   2-Oxoglutarate + TPP + H+ -> CO2 + 3-Carboxy-1-hydroxypropyl-ThPP  (cytosol)
   Genes: 1597__SBML_DOT5SBML_DOT__peg_._2278

Genes: 1597__SBML_DOT5SBML_DOT__peg_._2278, 1597__SBML_DOT5SBML_DOT__peg_._922